# Cardiolipin Biosynthesis CL(a-13:0/a-13:0/i-15:0/i-12:0)[rac] (SMP0408029)

Organism: Mus musculus
Category: Metabolite Pathway / Metabolic

## Description
Cardiolipin (CL) is an important component of the inner mitochondrial membrane where it constitutes about 20% of the total lipid composition. It is essential for the optimal function of numerous enzymes that are involved in mitochondrial energy metabolism (Wikipedia). Cardiolipin biosynthesis occurs mainly in the mitochondria, but there also exists an alternative synthesis route for CDP-diacylglycerol that takes place in the endoplasmic reticulum. This second route may supplement this pathway. All membrane-localized enzymes are coloured dark green in the image. First, dihydroxyacetone phosphate (or glycerone phosphate) from glycolysis is used by the cytosolic enzyme glycerol-3-phosphate dehydrogenase [NAD(+)] to synthesize sn-glycerol 3-phosphate. Second, the mitochondrial outer membrane enzyme glycerol-3-phosphate acyltransferase esterifies an acyl-group to the sn-1 position of sn-glycerol 3-phosphate to form 1-acyl-sn-glycerol 3-phosphate (lysophosphatidic acid or LPA). Third, the enzyme 1-acyl-sn-glycerol-3-phosphate acyltransferase converts LPA into phosphatidic acid (PA or 1,2-diacyl-sn-glycerol 3-phosphate) by esterifying an acyl-group to the sn-2 position of the glycerol backbone. PA is then transferred to the inner mitochondrial membrane to continue cardiolipin synthesis. Fourth, magnesium-dependent phosphatidate cytidylyltransferase catalyzes the conversion of PA into CDP-diacylglycerol. Fifth, CDP-diacylglycerol--glycerol-3-phosphate 3-phosphatidyltransferase synthesizes phosphatidylglycerophosphate (PGP). Sixth, phosphatidylglycerophosphatase and protein-tyrosine phosphatase dephosphorylates PGP to form phosphatidylglycerol (PG). Last, cardiolipin synthase catalyzes the synthesis of cardiolipin by transferring a phosphatidyl group from a second CDP-diacylglycerol to PG. It requires a divalent metal cation cofactor.

## References
PMID 3027100, PMID 3755721, PMID 3015943, PMID 1721057, PMID 16682971, PMID 16141072